Alanine and aspartate metabolism in Bifidobacterium breve UCC2003 (NCIMB8807)
Subsystem of AGORA 1.03 Bifidobacterium breve UCC2003 (NCIMB8807), a genome-scale metabolic model of Bifidobacterium breve UCC2003 (NCIMB8807). It holds 8 reactions and 15 genes.

reaction | equation | compartment | EC | gene rule | PMID
Alanine Racemase | L-alanine <=> D-alanine | cytosol | 5.1.1.1 | 326426.7.peg.603 | -
D-alanine--D-alanine ligase (EC 6.3.2.4) | 2 D-alanine + ATP => ADP + D-Alanyl-D-alanine + H+ + phosphate | cytosol | - | 326426.7.peg.389 | -
argininosuccinate synthase, reversible | L-aspartate(1-) + ATP + L-citrulline <=> AMP + N(omega)-(L-Arginino)succinate + H+ + Diphosphate | cytosol | - | 326426.7.peg.761 | -
Argininosuccinate Lyase | N(omega)-(L-Arginino)succinate <=> L-argininium(1+) + Fumarate | cytosol | 4.3.2.1 | 326426.7.peg.1492 or 326426.7.peg.770 | -
Asparagine Synthase (Glutamine-Hydrolysing) | L-aspartate(1-) + ATP + L-glutamine + H2O => AMP + L-asparagine + L-glutamate(1-) + H+ + Diphosphate | cytosol | 6.3.5.4 | - | -
Aspartate Transaminase | 2-Oxoglutarate + L-aspartate(1-) <=> L-glutamate(1-) + Oxaloacetate | cytosol | 2.6.1.1 | 326426.7.peg.1078 or 326426.7.peg.1091 or 326426.7.peg.1454 or 326426.7.peg.1579 or 326426.7.peg.1874 or 326426.7.peg.610 or 326426.7.peg.667 | -
asparagine synthetase | L-aspartate(1-) + ATP + Ammonium => AMP + L-asparagine + H+ + Diphosphate | cytosol | 6.3.1.1, 6.3.5.4 | - | -
L-aspartase | L-aspartate(1-) => Fumarate + Ammonium | cytosol | 4.3.1.1 | (326426.7.peg.160 and 326426.7.peg.161) or 326426.7.peg.397 | -